One subsystem of SRR9220106.asm1 (Gibbons-Lab/2021_microbiome_course_data), a genome-scale metabolic model of an organism or community that the file does not name: 4 reactions and 8 genes.
The model file names no subsystems; reactions are grouped by the subsystem or pathway that their identifiers have in BiGG, VMH, KEGG or MetaCyc, so a group may be only a fragment of its pathway.

reaction | equation | compartment | EC | gene rule | PMID
HPA permease | 3 Hydroxyphenylacetic acid C8H8O3 [periplasm] + H+ [periplasm] → 3 Hydroxyphenylacetic acid C8H8O3 [cytosol] + H+ [cytosol] | several | - | k141_183_240 | -
HPA monooxygenase | 3 Hydroxyphenylacetic acid C8H8O3 + H+ + NADH + O2 → 3-4-Dihydroxyphenylacetate + H2O + NAD+ | cytosol | 1.14.13.3, 1.14.14.9 | k141_183_242 and k141_183_243 | -
OPET decarboxylase | 5-Carboxy-2-oxohept-3-enedioate + H+ → 2-Hydroxyhepta-2-4-dienedioate + CO2 | cytosol | - | k141_183_234 | -
Phenylacetic acid transport via outer membrane porin | Phenylacetic acid [extracellular space] ⇌ Phenylacetic acid [periplasm] | several | - | k141_27_135 or k141_378_19 or k141_444_72 or k141_590_531 | -

Genes: k141_183_240, k141_183_242, k141_183_243, k141_183_234, k141_27_135, k141_378_19, k141_444_72, k141_590_531

Subsystem: Aromatic Acid Breakdown